One subsystem of AGORA2 Acinetobacter baumannii UMB003, a genome-scale metabolic model of Acinetobacter baumannii UMB003, version 2.01: 8 reactions and 7 genes.

1. DUTP Diphosphatase, EC 3.6.1.-, 3.6.1.23, 3.6.1.9
   dUTP + H2O -> dUMP + H+ + Diphosphate  (cytosol)
   Genes: Acinetobacter_baumannii_UMB003__.RAST.CDS.3392 or Acinetobacter_baumannii_UMB003__.RAST.CDS.141 or Acinetobacter_baumannii_UMB003__.RAST.CDS.142

2. 5-Nucleotidase (dUMP), EC 3.1.3.5, 3.1.3.89
   dUMP + H2O -> Deoxyuridine + phosphate  (cytosol)
   Genes: Acinetobacter_baumannii_UMB003__.RAST.CDS.901 or (Acinetobacter_baumannii_UMB003__.RAST.CDS.1428 or Acinetobacter_baumannii_UMB003__.RAST.CDS.1298)

3. 5-Nucleotidase (dCMP), EC 3.1.3.5, 3.1.3.89
   dCMP + H2O -> Deoxycytidine + phosphate  (cytosol)
   Genes: Acinetobacter_baumannii_UMB003__.RAST.CDS.901

4. 5-Nucleotidase (CMP), EC 3.1.3.5, 3.1.3.91
   CMP + H2O -> Cytidine + phosphate  (cytosol)
   Genes: Acinetobacter_baumannii_UMB003__.RAST.CDS.901

5. pyrimidine nucleoside phosphorylase cytosine, EC 2.4.2.2
   cytosine + alpha-D-Ribose 1-phosphate <-> Cytidine + phosphate  (cytosol)

6. 5-Nucleotidase (dTMP), EC 3.1.3.35, 3.1.3.5, 3.1.3.89
   dTMP + H2O -> phosphate + Thymidine  (cytosol)
   Genes: Acinetobacter_baumannii_UMB003__.RAST.CDS.901

7. P1,P4-Bis(5-nucleosyl)-tetraphosphate nucleotidohydrolase, EC 3.6.1.17
   H2O + P1,P4-Bis(5-uridyl) tetraphosphate; UppppU <-> 2 H+ + UMP + UTP  (cytosol)
   Genes: Acinetobacter_baumannii_UMB003__.RAST.CDS.991

8. 5-Nucleotidase (UMP), EC 3.1.3.5
   H2O + UMP -> phosphate + Uridine  (cytosol)
   Genes: Acinetobacter_baumannii_UMB003__.RAST.CDS.901

Subsystem: Pyrimidine catabolism